Transport in Komagataella phaffii GS115 (part 5 of 31)
Subsystem of modelPP_Hemoglobin (edkerk/pcSecYeastSpecies), a genome-scale metabolic model of Komagataella phaffii GS115. It holds 6211 reactions and 186 genes.
The model file names no subsystems; reactions are grouped by the subsystem or pathway that their identifiers have in BiGG, VMH, KEGG or MetaCyc, so a group may be only a fragment of its pathway.

- PAS_chr4_0213_folding [mitochondrion] => RPIx_no_2_rvs_complex [cytoplasm]. RPIx_no_2_rvs_complex_formation, no gene assigned.
- PAS_FragB_0009_peptide [cytoplasm] => PAS_FragB_0009_peptide [mitochondrion]. Importing PAS_FragB_0009 into m, no gene assigned.
- PAS_FragB_0009_subunit [mitochondrion] => PAS_FragB_0009_subunit [cytoplasm]. export PAS_FragB_0009 subunit from m, no gene assigned.
- PAS_FragB_0019_peptide [cytoplasm] => PAS_FragB_0019_peptide [nucleus]. Importing PAS_FragB_0019 into n, no gene assigned.
- PAS_FragB_0019_subunit [nucleus] => PAS_FragB_0019_subunit [cytoplasm]. export PAS_FragB_0019 subunit from n, no gene assigned.
- 14 H2O [cytoplasm] + 14 ATP [cytoplasm] + PAS_FragB_0040_translocate_3 [cytoplasm] => 14 H+ [cytoplasm] + 14 Phosphate [cytoplasm] + 14 ADP [cytoplasm] + PAS_FragB_0040 [endoplasmic reticulum]. PAS_FragB_0040_Post_translation_PSTA_sec_BIP_NEFS_complex, no gene assigned.
- H2O [cytoplasm] + PAS_FragB_0040_translocate_3 [cytoplasm] => PAS_FragB_0040 [endoplasmic reticulum] + PAS_FragB_0040_sp [endoplasmic reticulum]. PAS_FragB_0040_Signal peptidase, no gene assigned.
- PAS_FragB_0040_sp [endoplasmic reticulum] => PAS_FragB_0040_sp [cytoplasm]. PAS_FragB_0040_export sp to cytosol, no gene assigned.
- 8 Ubiquitin_for_Transfer [cytoplasm] + PAS_FragB_0040_OG_M1_M9_misf_G5 [endoplasmic reticulum] => 8 Ubiquitin [cytoplasm] + PAS_FragB_0040_OG_M1_M9_misf_G6 [cytoplasm]. PAS_FragB_0040_OG_M1_M9_Survaliancecplx formation of misfoled protein_Yos9p_Hrd1p_Hrd3p, no gene assigned.
- PAS_FragB_0040_OG_M1_M9_misf_G6 [cytoplasm] => 2 N-Acetyl-D-glucosamine 1-phosphate [cytoplasm] + 8 D-Mannose [endoplasmic reticulum] + PAS_FragB_0040_misfolding [cytoplasm]. PAS FragB 0040 OG M1 M9 ERAD sec Dsk2p Rad23p Png1p Uba1p complex, no gene assigned.
- PAS_FragB_0040_OG_M1_M8_COP_coated [endoplasmic reticulum] => PAS_FragB_0040_OG_M1_M8_COP_coated [cytoplasm]. PAS_FragB_0040_OG_M1_M8_COPII_common_ERGLA_Sec12p_Sar1p_Sec23p_Sec24p_Erv29p COPII formation, no gene assigned.
- H2O [cytoplasm] + GTP [cytoplasm] + PAS_FragB_0040_OG_M1_M8_COP_coated [cytoplasm] => H+ [cytoplasm] + Phosphate [cytoplasm] + GDP [cytoplasm] + PAS_FragB_0040_OG_M1_M8 [Golgi]. PAS_FragB_0040_OG_M1_M8_COPII_common_ERGLA_Ypt1p_Uso1p_Bet3p_Bet5p_Trs20p_Trs23p_Trs31p_Trs33p COPII fusion, no gene assigned.
- 2 H2O [cytoplasm] + 2 GTP [cytoplasm] + PAS_FragB_0040_OG_M1_M8_GNG_G4_GOG_G1_mature [Golgi] => 2 H+ [cytoplasm] + 2 Phosphate [cytoplasm] + 2 GDP [cytoplasm] + PAS_FragB_0040_OG_M1_M8_GNG_G4_GOG_G1_mature_COPI_G1 [cytoplasm]. PAS FragB 0040 OG M1 M8 GNG G4 GOG G1 mature GLER COPI formation Arf1p Gea2p Rer1p Erd2p Cop1p Sec26p Sec27p Sec21p Ret2p Sec28p Ret3p, no gene assigned.
- PAS_FragB_0040_OG_M1_M8_GNG_G4_GOG_G1_mature_COPI_G1 [cytoplasm] => PAS_FragB_0040_mature [endoplasmic reticulum]. PAS FragB 0040 OG M1 M8 GNG G4 GOG G1 mature GLER COPI uncoating and fission Rer1p Ret2p Cop1p Sec27p Sec21p Bet1p, no gene assigned.
- PAS_FragB_0042_peptide [cytoplasm] => PAS_FragB_0042_peptide [mitochondrion]. Importing PAS_FragB_0042 into m, no gene assigned.
- PAS_FragB_0042_subunit [mitochondrion] => PAS_FragB_0042_subunit [cytoplasm]. export PAS_FragB_0042 subunit from m, no gene assigned.
- PAS_FragB_0053_peptide [cytoplasm] => PAS_FragB_0053_peptide [mitochondrion]. Importing PAS_FragB_0053 into m, no gene assigned.
- PAS_FragB_0053_subunit [mitochondrion] => PAS_FragB_0053_subunit [cytoplasm]. export PAS_FragB_0053 subunit from m, no gene assigned.
- 16 H2O [cytoplasm] + 16 ATP [cytoplasm] + PAS_c034_0024_translocate_3 [cytoplasm] => 16 H+ [cytoplasm] + 16 Phosphate [cytoplasm] + 16 ADP [cytoplasm] + PAS_c034_0024 [endoplasmic reticulum]. PAS_c034_0024_Post_translation_PSTA_sec_BIP_NEFS_complex, no gene assigned.
- H2O [cytoplasm] + PAS_c034_0024_translocate_3 [cytoplasm] => PAS_c034_0024 [endoplasmic reticulum] + PAS_c034_0024_sp [endoplasmic reticulum]. PAS_c034_0024_Signal peptidase, no gene assigned.
- PAS_c034_0024_sp [endoplasmic reticulum] => PAS_c034_0024_sp [cytoplasm]. PAS_c034_0024_export sp to cytosol, no gene assigned.
- 8 Ubiquitin_for_Transfer [cytoplasm] + PAS_c034_0024_misf_G5 [endoplasmic reticulum] => 8 Ubiquitin [cytoplasm] + PAS_c034_0024_misf_G6 [cytoplasm]. PAS_c034_0024_Survaliancecplx formation of misfoled protein_Yos9p_Hrd1p_Hrd3p, no gene assigned.
- PAS_c034_0024_COP_coated [endoplasmic reticulum] => PAS_c034_0024_COP_coated [cytoplasm]. PAS_c034_0024_COPII_common_ERGLA_Sec12p_Sar1p_Sec23p_Sec24p_Erv29p COPII formation, no gene assigned.
- H2O [cytoplasm] + GTP [cytoplasm] + PAS_c034_0024_COP_coated [cytoplasm] => H+ [cytoplasm] + Phosphate [cytoplasm] + GDP [cytoplasm] + PAS_c034_0024 [Golgi]. PAS_c034_0024_COPII_common_ERGLA_Ypt1p_Uso1p_bug1p_Bet3p_Bet5p_Trs20p_Trs23p_Trs31p_Trs33p COPII fusion, no gene assigned.
- H2O [cytoplasm] + GTP [cytoplasm] + PAS_c034_0024_mature [Golgi] => H+ [cytoplasm] + Phosphate [cytoplasm] + GDP [cytoplasm] + PAS_c034_0024_folding [cell envelope]. PAS c034 0024 mature LDSV Arf1p Sec3p Sec5p Sec6p Sec8p Sec10p Sec15p Exo70p Exo84p Sec4p Chc1p Clc1p, no gene assigned.
- PAS_c034_0024_folding [cell envelope] => BTNt2i_no_1_fwd_complex [cytoplasm]. BTNt2i_no_1_fwd_complex_formation, no gene assigned.
- PAS_c034_0024_folding [cell envelope] => PNTOt2_no_1_fwd_complex [cytoplasm]. PNTOt2_no_1_fwd_complex_formation, no gene assigned.
- PAS_c034_0024_folding [cell envelope] => PNTOt2_no_1_rvs_complex [cytoplasm]. PNTOt2_no_1_rvs_complex_formation, no gene assigned.
- 7 H2O [cytoplasm] + 7 ATP [cytoplasm] + PAS_c034_0025_translocate_3 [cytoplasm] => 7 H+ [cytoplasm] + 7 Phosphate [cytoplasm] + 7 ADP [cytoplasm] + PAS_c034_0025 [endoplasmic reticulum]. PAS_c034_0025_Post_translation_PSTA_sec_BIP_NEFS_complex, no gene assigned.
- H2O [cytoplasm] + PAS_c034_0025_translocate_3 [cytoplasm] => PAS_c034_0025 [endoplasmic reticulum] + PAS_c034_0025_sp [endoplasmic reticulum]. PAS_c034_0025_Signal peptidase, no gene assigned.
- PAS_c034_0025_sp [endoplasmic reticulum] => PAS_c034_0025_sp [cytoplasm]. PAS_c034_0025_export sp to cytosol, no gene assigned.
- 8 Ubiquitin_for_Transfer [cytoplasm] + PAS_c034_0025_misf_G5 [endoplasmic reticulum] => 8 Ubiquitin [cytoplasm] + PAS_c034_0025_misf_G6 [cytoplasm]. PAS_c034_0025_ERADM_sec_Sbh1p_Sss1p_Ssh1p_Cdc48p_Ubx2p_Ufd1p_Npl4p_complex, no gene assigned.
- PAS_c034_0025_COP_coated [endoplasmic reticulum] => PAS_c034_0025_COP_coated [cytoplasm]. PAS_c034_0025_COPII_common_ERGLA_Sec12p_Sar1p_Sec23p_Sec24p_Erv29p COPII formation, no gene assigned.
- H2O [cytoplasm] + GTP [cytoplasm] + PAS_c034_0025_COP_coated [cytoplasm] => H+ [cytoplasm] + Phosphate [cytoplasm] + GDP [cytoplasm] + PAS_c034_0025 [Golgi]. PAS_c034_0025_COPII_common_ERGLA_Ypt1p_Uso1p_bug1p_Bet3p_Bet5p_Trs20p_Trs23p_Trs31p_Trs33p COPII fusion, no gene assigned.
- 2 H2O [cytoplasm] + 2 GTP [cytoplasm] + PAS_c034_0025_mature [Golgi] => 2 H+ [cytoplasm] + 2 Phosphate [cytoplasm] + 2 GDP [cytoplasm] + PAS_c034_0025_mature_COPI_G1 [cytoplasm]. PAS c034 0025 mature GLER COPI formation Arf1p Gea2p Rer1p Erd2p Cop1p Sec26p Sec27p Sec21p Ret2p Sec28p Ret3p, no gene assigned.
- PAS_c034_0025_mature_COPI_G1 [cytoplasm] => PAS_c034_0025_mature [endoplasmic reticulum]. PAS c034 0025 mature GLER COPI uncoating and fission Rer1p Ret2p Cop1p Sec27p Sec21p Bet1p, no gene assigned.
- PAS_c034_0025_mature [endoplasmic reticulum] => PAS_c034_0025_folding [endoplasmic reticulum membrane]. PAS_c034_0025_mature_GLER3_final demand, no gene assigned.
- PAS_c034_0025_folding [endoplasmic reticulum membrane] => CERASE116_no_2_fwd_complex [cytoplasm]. CERASE116_no_2_fwd_complex_formation, no gene assigned.
- PAS_c034_0025_folding [endoplasmic reticulum membrane] => CERASE118_no_2_fwd_complex [cytoplasm]. CERASE118_no_2_fwd_complex_formation, no gene assigned.
- PAS_c034_0025_folding [endoplasmic reticulum membrane] => CERASE16d4_no_2_fwd_complex [cytoplasm]. CERASE16d4_no_2_fwd_complex_formation, no gene assigned.
- PAS_c034_0025_folding [endoplasmic reticulum membrane] => CERASE18d4_no_2_fwd_complex [cytoplasm]. CERASE18d4_no_2_fwd_complex_formation, no gene assigned.
- PAS_c034_0025_folding [endoplasmic reticulum membrane] => CERASE124_no_2_fwd_complex [cytoplasm]. CERASE124_no_2_fwd_complex_formation, no gene assigned.
- PAS_c034_0025_folding [endoplasmic reticulum membrane] => CERASE126_no_2_fwd_complex [cytoplasm]. CERASE126_no_2_fwd_complex_formation, no gene assigned.
- PAS_c034_0025_folding [endoplasmic reticulum membrane] => CERASE224_no_2_fwd_complex [cytoplasm]. CERASE224_no_2_fwd_complex_formation, no gene assigned.
- PAS_c034_0025_folding [endoplasmic reticulum membrane] => CERASE226_no_2_fwd_complex [cytoplasm]. CERASE226_no_2_fwd_complex_formation, no gene assigned.
- 10 H2O [cytoplasm] + 10 ATP [cytoplasm] + PAS_c034_0037_translocate_3 [cytoplasm] => 10 H+ [cytoplasm] + 10 Phosphate [cytoplasm] + 10 ADP [cytoplasm] + PAS_c034_0037 [endoplasmic reticulum]. PAS_c034_0037_Post_translation_PSTA_sec_BIP_NEFS_complex, no gene assigned.
- H2O [cytoplasm] + PAS_c034_0037_translocate_3 [cytoplasm] => PAS_c034_0037 [endoplasmic reticulum] + PAS_c034_0037_sp [endoplasmic reticulum]. PAS_c034_0037_Signal peptidase, no gene assigned.
- PAS_c034_0037_sp [endoplasmic reticulum] => PAS_c034_0037_sp [cytoplasm]. PAS_c034_0037_export sp to cytosol, no gene assigned.
- 8 Ubiquitin_for_Transfer [cytoplasm] + PAS_c034_0037_M9_misf_G5 [endoplasmic reticulum] => 8 Ubiquitin [cytoplasm] + PAS_c034_0037_M9_misf_G6 [cytoplasm]. PAS c034 0037 M9 ERADM sec Sbh1p Sss1p Ssh1p Cdc48p Ubx2p Ufd1p Npl4p complex, no gene assigned.
- PAS_c034_0037_M9_misf_G6 [cytoplasm] => 4 N-Acetyl-D-glucosamine 1-phosphate [cytoplasm] + 14 D-Mannose [endoplasmic reticulum] + PAS_c034_0037_misfolding [cytoplasm]. PAS c034 0037 M9 ERAD sec Dsk2p Rad23p Png1p Uba1p complex, no gene assigned.
- PAS_c034_0037_M8_COP_coated [endoplasmic reticulum] => PAS_c034_0037_M8_COP_coated [cytoplasm]. PAS_c034_0037_M8_COPII_common_ERGLA_Sec12p_Sar1p_Sec23p_Sec24p_Erv29p COPII formation, no gene assigned.
- H2O [cytoplasm] + GTP [cytoplasm] + PAS_c034_0037_M8_COP_coated [cytoplasm] => H+ [cytoplasm] + Phosphate [cytoplasm] + GDP [cytoplasm] + PAS_c034_0037_M8 [Golgi]. PAS_c034_0037_M8_COPII_common_ERGLA_Ypt1p_Uso1p_bug1p_Bet3p_Bet5p_Trs20p_Trs23p_Trs31p_Trs33p COPII fusion, no gene assigned.
- 2 H2O [cytoplasm] + 2 GTP [cytoplasm] + PAS_c034_0037_M8_GNG_G4_mature [Golgi] => 2 H+ [cytoplasm] + 2 Phosphate [cytoplasm] + 2 GDP [cytoplasm] + PAS_c034_0037_M8_GNG_G4_mature_COPI_G1 [cytoplasm]. PAS c034 0037 M8 GNG G4 mature GLER COPI formation Arf1p Gea2p Rer1p Erd2p Cop1p Sec26p Sec27p Sec21p Ret2p Sec28p Ret3p, no gene assigned.
- PAS_c034_0037_M8_GNG_G4_mature_COPI_G1 [cytoplasm] => PAS_c034_0037_mature [endoplasmic reticulum]. PAS c034 0037 M8 GNG G4 mature GLER COPI uncoating and fission Rer1p Ret2p Cop1p Sec27p Sec21p Bet1p, no gene assigned.
- PAS_c034_0037_mature [endoplasmic reticulum] => PAS_c034_0037_folding [endoplasmic reticulum membrane]. PAS_c034_0037_M8_GNG_G4_mature_GLER3_final demand, no gene assigned.
- PAS_c034_0037_folding [endoplasmic reticulum membrane] => GPIMTer_no_14_fwd_complex [cytoplasm]. GPIMTer_no_14_fwd_complex_formation, no gene assigned.
- PAS_c034_0037_folding [endoplasmic reticulum membrane] => H5MTer_no_15_fwd_complex [cytoplasm]. H5MTer_no_15_fwd_complex_formation, no gene assigned.
- 12 H2O [cytoplasm] + 12 ATP [cytoplasm] + PAS_c121_0002_translocate_3 [cytoplasm] => 12 H+ [cytoplasm] + 12 Phosphate [cytoplasm] + 12 ADP [cytoplasm] + PAS_c121_0002 [endoplasmic reticulum]. PAS_c121_0002_Post_translation_PSTA_sec_BIP_NEFS_complex, no gene assigned.
- H2O [cytoplasm] + PAS_c121_0002_translocate_3 [cytoplasm] => PAS_c121_0002 [endoplasmic reticulum] + PAS_c121_0002_sp [endoplasmic reticulum]. PAS_c121_0002_Signal peptidase, no gene assigned.
- PAS_c121_0002_sp [endoplasmic reticulum] => PAS_c121_0002_sp [cytoplasm]. PAS_c121_0002_export sp to cytosol, no gene assigned.
- 8 Ubiquitin_for_Transfer [cytoplasm] + PAS_c121_0002_M9_misf_G5 [endoplasmic reticulum] => 8 Ubiquitin [cytoplasm] + PAS_c121_0002_M9_misf_G6 [cytoplasm]. PAS c121 0002 M9 ERADM sec Sbh1p Sss1p Ssh1p Cdc48p Ubx2p Ufd1p Npl4p complex, no gene assigned.
- PAS_c121_0002_M9_misf_G6 [cytoplasm] => 2 N-Acetyl-D-glucosamine 1-phosphate [cytoplasm] + 7 D-Mannose [endoplasmic reticulum] + PAS_c121_0002_misfolding [cytoplasm]. PAS c121 0002 M9 ERAD sec Dsk2p Rad23p Png1p Uba1p complex, no gene assigned.
- PAS_c121_0002_M8_COP_coated [endoplasmic reticulum] => PAS_c121_0002_M8_COP_coated [cytoplasm]. PAS_c121_0002_M8_COPII_common_ERGLA_Sec12p_Sar1p_Sec23p_Sec24p_Erv29p COPII formation, no gene assigned.
- H2O [cytoplasm] + GTP [cytoplasm] + PAS_c121_0002_M8_COP_coated [cytoplasm] => H+ [cytoplasm] + Phosphate [cytoplasm] + GDP [cytoplasm] + PAS_c121_0002_M8 [Golgi]. PAS_c121_0002_M8_COPII_common_ERGLA_Ypt1p_Uso1p_bug1p_Bet3p_Bet5p_Trs20p_Trs23p_Trs31p_Trs33p COPII fusion, no gene assigned.
- 2 H2O [cytoplasm] + 2 GTP [cytoplasm] + PAS_c121_0002_M8_GNG_G4_mature [Golgi] => 2 H+ [cytoplasm] + 2 Phosphate [cytoplasm] + 2 GDP [cytoplasm] + PAS_c121_0002_M8_GNG_G4_mature_COPI_G1 [cytoplasm]. PAS c121 0002 M8 GNG G4 mature GLER COPI formation Arf1p Gea2p Rer1p Erd2p Cop1p Sec26p Sec27p Sec21p Ret2p Sec28p Ret3p, no gene assigned.
- PAS_c121_0002_M8_GNG_G4_mature_COPI_G1 [cytoplasm] => PAS_c121_0002_mature [endoplasmic reticulum]. PAS c121 0002 M8 GNG G4 mature GLER COPI uncoating and fission Rer1p Ret2p Cop1p Sec27p Sec21p Bet1p, no gene assigned.
- PAS_c121_0002_mature [endoplasmic reticulum] => PAS_c121_0002_folding [endoplasmic reticulum membrane]. PAS_c121_0002_M8_GNG_G4_mature_GLER3_final demand, no gene assigned.
- PAS_c121_0002_folding [endoplasmic reticulum membrane] => G13MT_no_1_fwd_complex [cytoplasm]. G13MT_no_1_fwd_complex_formation, no gene assigned.
- PAS_c121_0002_folding [endoplasmic reticulum membrane] => G16MT_no_1_fwd_complex [cytoplasm]. G16MT_no_1_fwd_complex_formation, no gene assigned.
- 22 H2O [cytoplasm] + 22 ATP [cytoplasm] + PAS_chr1-1_0002_translocate_3 [cytoplasm] => 22 H+ [cytoplasm] + 22 Phosphate [cytoplasm] + 22 ADP [cytoplasm] + PAS_chr1-1_0002 [endoplasmic reticulum]. PAS_chr1-1_0002_Post_translation_PSTA_sec_BIP_NEFS_complex, no gene assigned.
- H2O [cytoplasm] + PAS_chr1-1_0002_translocate_3 [cytoplasm] => PAS_chr1-1_0002 [endoplasmic reticulum] + PAS_chr1-1_0002_sp [endoplasmic reticulum]. PAS_chr1-1_0002_Signal peptidase, no gene assigned.
- PAS_chr1-1_0002_sp [endoplasmic reticulum] => PAS_chr1-1_0002_sp [cytoplasm]. PAS_chr1-1_0002_export sp to cytosol, no gene assigned.
- 8 Ubiquitin_for_Transfer [cytoplasm] + PAS_chr1-1_0002_misf_G5 [endoplasmic reticulum] => 8 Ubiquitin [cytoplasm] + PAS_chr1-1_0002_misf_G6 [cytoplasm]. PAS_chr1-1_0002_Survaliancecplx formation of misfoled protein_Yos9p_Hrd1p_Hrd3p, no gene assigned.
- PAS_chr1-1_0002_COP_coated [endoplasmic reticulum] => PAS_chr1-1_0002_COP_coated [cytoplasm]. PAS_chr1-1_0002_COPII_common_ERGLA_Sec12p_Sar1p_Sec23p_Sec24p_Erv29p COPII formation, no gene assigned.
- H2O [cytoplasm] + GTP [cytoplasm] + PAS_chr1-1_0002_COP_coated [cytoplasm] => H+ [cytoplasm] + Phosphate [cytoplasm] + GDP [cytoplasm] + PAS_chr1-1_0002 [Golgi]. PAS_chr1-1_0002_COPII_common_ERGLA_Ypt1p_Uso1p_bug1p_Bet3p_Bet5p_Trs20p_Trs23p_Trs31p_Trs33p COPII fusion, no gene assigned.
- H2O [cytoplasm] + GTP [cytoplasm] + PAS_chr1-1_0002_mature [Golgi] => H+ [cytoplasm] + Phosphate [cytoplasm] + GDP [cytoplasm] + PAS_chr1-1_0002_folding [cell envelope]. PAS chr1-1 0002 mature LDSV Arf1p Sec3p Sec5p Sec6p Sec8p Sec10p Sec15p Exo70p Exo84p Sec4p Chc1p Clc1p, no gene assigned.
- PAS_chr1-1_0002_folding [cell envelope] => ATPS_no_1_fwd_complex [cytoplasm]. ATPS_no_1_fwd_complex_formation, no gene assigned.
- PAS_chr1-1_0002_folding [cell envelope] => NTP1_no_3_fwd_complex [cytoplasm]. NTP1_no_3_fwd_complex_formation, no gene assigned.
- H2O [cytoplasm] + PAS_chr1-1_0009_translocate_3 [cytoplasm] => PAS_chr1-1_0009 [endoplasmic reticulum] + PAS_chr1-1_0009_sp [endoplasmic reticulum]. PAS_chr1-1_0009 Signal peptidase, no gene assigned.
- PAS_chr1-1_0009_sp [endoplasmic reticulum] => PAS_chr1-1_0009_sp [cytoplasm]. PAS_chr1-1_0009_export sp to cytosol, no gene assigned.
- 8 Ubiquitin_for_Transfer [cytoplasm] + PAS_chr1-1_0009_M9_misf_G5 [endoplasmic reticulum] => 8 Ubiquitin [cytoplasm] + PAS_chr1-1_0009_M9_misf_G6 [cytoplasm]. PAS chr1-1 0009 M9 ERADM sec Sbh1p Sss1p Ssh1p Cdc48p Ubx2p Ufd1p Npl4p complex, no gene assigned.
- PAS_chr1-1_0009_M9_misf_G6 [cytoplasm] => 4 N-Acetyl-D-glucosamine 1-phosphate [cytoplasm] + 14 D-Mannose [endoplasmic reticulum] + PAS_chr1-1_0009_misfolding [cytoplasm]. PAS chr1-1 0009 M9 ERAD sec Dsk2p Rad23p Png1p Uba1p complex, no gene assigned.
- PAS_chr1-1_0009_M8_COP_coated [endoplasmic reticulum] => PAS_chr1-1_0009_M8_COP_coated [cytoplasm]. PAS_chr1-1_0009_M8_COPII_common_ERGLA_Sec12p_Sar1p_Sec23p_Sec24p_Erv29p COPII formation, no gene assigned.
- H2O [cytoplasm] + GTP [cytoplasm] + PAS_chr1-1_0009_M8_COP_coated [cytoplasm] => H+ [cytoplasm] + Phosphate [cytoplasm] + GDP [cytoplasm] + PAS_chr1-1_0009_M8 [Golgi]. PAS_chr1-1_0009_M8_COPII_common_ERGLA_Ypt1p_Uso1p_bug1p_Bet3p_Bet5p_Trs20p_Trs23p_Trs31p_Trs33p COPII fusion, no gene assigned.
- 2 H2O [cytoplasm] + 2 GTP [cytoplasm] + PAS_chr1-1_0009_M8_GNG_G4_mature [Golgi] => 2 H+ [cytoplasm] + 2 Phosphate [cytoplasm] + 2 GDP [cytoplasm] + PAS_chr1-1_0009_M8_GNG_G4_mature_COPI_G1 [cytoplasm]. PAS chr1-1 0009 M8 GNG G4 mature GLER COPI formation Arf1p Gea2p Rer1p Erd2p Cop1p Sec26p Sec27p Sec21p Ret2p Sec28p Ret3p, no gene assigned.
- PAS_chr1-1_0009_M8_GNG_G4_mature_COPI_G1 [cytoplasm] => PAS_chr1-1_0009_mature [endoplasmic reticulum]. PAS chr1-1 0009 M8 GNG G4 mature GLER COPI uncoating and fission Rer1p Ret2p Cop1p Sec27p Sec21p Bet1p, no gene assigned.
- PAS_chr1-1_0009_mature [endoplasmic reticulum] => PAS_chr1-1_0009_folding [endoplasmic reticulum membrane]. PAS_chr1-1_0009_M8_GNG_G4_mature_GLER3_final demand, no gene assigned.
- PAS_chr1-1_0009_folding [endoplasmic reticulum membrane] => plbpc_ppe2_no_2_fwd_complex [cytoplasm]. plbpc_ppe2_no_2_fwd_complex_formation, no gene assigned.
- PAS_chr1-1_0009_folding [endoplasmic reticulum membrane] => LPASE_no_1_fwd_complex [cytoplasm]. LPASE_no_1_fwd_complex_formation, no gene assigned.
- PAS_chr1-1_0009_folding [endoplasmic reticulum membrane] => lplipa2_no_2_fwd_complex [cytoplasm]. lplipa2_no_2_fwd_complex_formation, no gene assigned.
- 14 H2O [cytoplasm] + 14 ATP [cytoplasm] + PAS_chr1-1_0013_translocate_3 [cytoplasm] => 14 H+ [cytoplasm] + 14 Phosphate [cytoplasm] + 14 ADP [cytoplasm] + PAS_chr1-1_0013 [endoplasmic reticulum]. PAS_chr1-1_0013_Post_translation_PSTA_sec_BIP_NEFS_complex, no gene assigned.
- H2O [cytoplasm] + PAS_chr1-1_0013_translocate_3 [cytoplasm] => PAS_chr1-1_0013 [endoplasmic reticulum] + PAS_chr1-1_0013_sp [endoplasmic reticulum]. PAS_chr1-1_0013_Signal peptidase, no gene assigned.
- PAS_chr1-1_0013_sp [endoplasmic reticulum] => PAS_chr1-1_0013_sp [cytoplasm]. PAS_chr1-1_0013_export sp to cytosol, no gene assigned.
- 8 Ubiquitin_for_Transfer [cytoplasm] + PAS_chr1-1_0013_misf_G5 [endoplasmic reticulum] => 8 Ubiquitin [cytoplasm] + PAS_chr1-1_0013_misf_G6 [cytoplasm]. PAS_chr1-1_0013_ERADM_sec_Sbh1p_Sss1p_Ssh1p_Cdc48p_Ubx2p_Ufd1p_Npl4p_complex, no gene assigned.
- PAS_chr1-1_0013_COP_coated [endoplasmic reticulum] => PAS_chr1-1_0013_COP_coated [cytoplasm]. PAS_chr1-1_0013_COPII_common_ERGLA_Sec12p_Sar1p_Sec23p_Sec24p_Erv29p COPII formation, no gene assigned.
- H2O [cytoplasm] + GTP [cytoplasm] + PAS_chr1-1_0013_COP_coated [cytoplasm] => H+ [cytoplasm] + Phosphate [cytoplasm] + GDP [cytoplasm] + PAS_chr1-1_0013 [Golgi]. PAS_chr1-1_0013_COPII_common_ERGLA_Ypt1p_Uso1p_bug1p_Bet3p_Bet5p_Trs20p_Trs23p_Trs31p_Trs33p COPII fusion, no gene assigned.
- 2 H2O [cytoplasm] + 2 GTP [cytoplasm] + PAS_chr1-1_0013_mature [Golgi] => 2 H+ [cytoplasm] + 2 Phosphate [cytoplasm] + 2 GDP [cytoplasm] + PAS_chr1-1_0013_mature_COPI_G1 [cytoplasm]. PAS chr1-1 0013 mature GLER COPI formation Arf1p Gea2p Rer1p Erd2p Cop1p Sec26p Sec27p Sec21p Ret2p Sec28p Ret3p, no gene assigned.
- PAS_chr1-1_0013_mature_COPI_G1 [cytoplasm] => PAS_chr1-1_0013_mature [endoplasmic reticulum]. PAS chr1-1 0013 mature GLER COPI uncoating and fission Rer1p Ret2p Cop1p Sec27p Sec21p Bet1p, no gene assigned.
- PAS_chr1-1_0013_mature [endoplasmic reticulum] => PAS_chr1-1_0013_folding [endoplasmic reticulum membrane]. PAS_chr1-1_0013_mature_GLER3_final demand, no gene assigned.
- PAS_chr1-1_0013_folding [endoplasmic reticulum membrane] => CER8DS16_no_1_fwd_complex [cytoplasm]. CER8DS16_no_1_fwd_complex_formation, no gene assigned.
- PAS_chr1-1_0013_folding [endoplasmic reticulum membrane] => CER8DS18_no_1_fwd_complex [cytoplasm]. CER8DS18_no_1_fwd_complex_formation, no gene assigned.
- PAS_chr1-1_0013_folding [endoplasmic reticulum membrane] => CER8DS2d16_no_1_fwd_complex [cytoplasm]. CER8DS2d16_no_1_fwd_complex_formation, no gene assigned.
- PAS_chr1-1_0013_folding [endoplasmic reticulum membrane] => CER8DS2d18_no_1_fwd_complex [cytoplasm]. CER8DS2d18_no_1_fwd_complex_formation, no gene assigned.
- 13 H2O [cytoplasm] + 13 ATP [cytoplasm] + PAS_chr1-1_0028_translocate_3 [cytoplasm] => 13 H+ [cytoplasm] + 13 Phosphate [cytoplasm] + 13 ADP [cytoplasm] + PAS_chr1-1_0028 [endoplasmic reticulum]. PAS_chr1-1_0028_Post_translation_PSTA_sec_BIP_NEFS_complex, no gene assigned.
- H2O [cytoplasm] + PAS_chr1-1_0028_translocate_3 [cytoplasm] => PAS_chr1-1_0028 [endoplasmic reticulum] + PAS_chr1-1_0028_sp [endoplasmic reticulum]. PAS_chr1-1_0028_Signal peptidase, no gene assigned.
- PAS_chr1-1_0028_sp [endoplasmic reticulum] => PAS_chr1-1_0028_sp [cytoplasm]. PAS_chr1-1_0028_export sp to cytosol, no gene assigned.
- 8 Ubiquitin_for_Transfer [cytoplasm] + PAS_chr1-1_0028_misf_G5 [endoplasmic reticulum] => 8 Ubiquitin [cytoplasm] + PAS_chr1-1_0028_misf_G6 [cytoplasm]. PAS_chr1-1_0028_Survaliancecplx formation of misfoled protein_Yos9p_Hrd1p_Hrd3p, no gene assigned.
- PAS_chr1-1_0028_COP_coated [endoplasmic reticulum] => PAS_chr1-1_0028_COP_coated [cytoplasm]. PAS_chr1-1_0028_COPII_common_ERGLA_Sec12p_Sar1p_Sec23p_Sec24p_Erv29p COPII formation, no gene assigned.
- H2O [cytoplasm] + GTP [cytoplasm] + PAS_chr1-1_0028_COP_coated [cytoplasm] => H+ [cytoplasm] + Phosphate [cytoplasm] + GDP [cytoplasm] + PAS_chr1-1_0028 [Golgi]. PAS_chr1-1_0028_COPII_common_ERGLA_Ypt1p_Uso1p_bug1p_Bet3p_Bet5p_Trs20p_Trs23p_Trs31p_Trs33p COPII fusion, no gene assigned.
- 4 H2O [cytoplasm] + 4 GTP [cytoplasm] + PAS_chr1-1_0028_mature [Golgi] => 4 H+ [cytoplasm] + 4 Phosphate [cytoplasm] + 4 GDP [cytoplasm] + PAS_chr1-1_0028_folding [vacuolar membrane]. PAS_chr1-1_0028_mature_Direct vacuol transit pathway_Apl6p_Aps3p_Apm3p_Apl5p_Vam3p_Clc1p_Chc1p_Arf1p_Swa2p_Vps1p, no gene assigned.
- PAS_chr1-1_0028_folding [vacuolar membrane] => GALt2_no_2_fwd_complex [cytoplasm]. GALt2_no_2_fwd_complex_formation, no gene assigned.
- PAS_chr1-1_0028_folding [vacuolar membrane] => GLCt1_no_2_fwd_complex [cytoplasm]. GLCt1_no_2_fwd_complex_formation, no gene assigned.
- PAS_chr1-1_0028_folding [vacuolar membrane] => GLUt2r_no_5_fwd_complex [cytoplasm]. GLUt2r_no_5_fwd_complex_formation, no gene assigned.
- PAS_chr1-1_0028_folding [vacuolar membrane] => GLUt2r_no_5_rvs_complex [cytoplasm]. GLUt2r_no_5_rvs_complex_formation, no gene assigned.
- 15 H2O [cytoplasm] + 15 ATP [cytoplasm] + PAS_chr1-1_0030_translocate_3 [cytoplasm] => 15 H+ [cytoplasm] + 15 Phosphate [cytoplasm] + 15 ADP [cytoplasm] + PAS_chr1-1_0030 [endoplasmic reticulum]. PAS_chr1-1_0030_Post_translation_PSTA_sec_BIP_NEFS_complex, no gene assigned.
- H2O [cytoplasm] + PAS_chr1-1_0030_translocate_3 [cytoplasm] => PAS_chr1-1_0030 [endoplasmic reticulum] + PAS_chr1-1_0030_sp [endoplasmic reticulum]. PAS_chr1-1_0030_Signal peptidase, no gene assigned.
- PAS_chr1-1_0030_sp [endoplasmic reticulum] => PAS_chr1-1_0030_sp [cytoplasm]. PAS_chr1-1_0030_export sp to cytosol, no gene assigned.
- 8 Ubiquitin_for_Transfer [cytoplasm] + PAS_chr1-1_0030_M9_misf_G5 [endoplasmic reticulum] => 8 Ubiquitin [cytoplasm] + PAS_chr1-1_0030_M9_misf_G6 [cytoplasm]. PAS_chr1-1_0030_M9_Survaliancecplx formation of misfoled protein_Yos9p_Hrd1p_Hrd3p, no gene assigned.
- PAS_chr1-1_0030_M9_misf_G6 [cytoplasm] => 2 N-Acetyl-D-glucosamine 1-phosphate [cytoplasm] + 7 D-Mannose [endoplasmic reticulum] + PAS_chr1-1_0030_misfolding [cytoplasm]. PAS chr1-1 0030 M9 ERAD sec Dsk2p Rad23p Png1p Uba1p complex, no gene assigned.
- PAS_chr1-1_0030_M8_COP_coated [endoplasmic reticulum] => PAS_chr1-1_0030_M8_COP_coated [cytoplasm]. PAS_chr1-1_0030_M8_COPII_common_ERGLA_Sec12p_Sar1p_Sec23p_Sec24p_Erv29p COPII formation, no gene assigned.
- H2O [cytoplasm] + GTP [cytoplasm] + PAS_chr1-1_0030_M8_COP_coated [cytoplasm] => H+ [cytoplasm] + Phosphate [cytoplasm] + GDP [cytoplasm] + PAS_chr1-1_0030_M8 [Golgi]. PAS_chr1-1_0030_M8_COPII_common_ERGLA_Ypt1p_Uso1p_bug1p_Bet3p_Bet5p_Trs20p_Trs23p_Trs31p_Trs33p COPII fusion, no gene assigned.
- H2O [cytoplasm] + GTP [cytoplasm] + PAS_chr1-1_0030_M8_GNG_G4_mature [Golgi] => H+ [cytoplasm] + Phosphate [cytoplasm] + GDP [cytoplasm] + PAS_chr1-1_0030_folding [cell envelope]. PAS chr1-1 0030 M8 GNG G4 mature LDSV Arf1p Sec3p Sec5p Sec6p Sec8p Sec10p Sec15p Exo70p Exo84p Sec4p Chc1p Clc1p, no gene assigned.
- PAS_chr1-1_0030_folding [cell envelope] => ALAt2r_no_4_fwd_complex [cytoplasm]. ALAt2r_no_4_fwd_complex_formation, no gene assigned.
- PAS_chr1-1_0030_folding [cell envelope] => ALAt2r_no_4_rvs_complex [cytoplasm]. ALAt2r_no_4_rvs_complex_formation, no gene assigned.
- PAS_chr1-1_0030_folding [cell envelope] => ARGt2r_no_2_fwd_complex [cytoplasm]. ARGt2r_no_2_fwd_complex_formation, no gene assigned.
- PAS_chr1-1_0030_folding [cell envelope] => ARGt2r_no_2_rvs_complex [cytoplasm]. ARGt2r_no_2_rvs_complex_formation, no gene assigned.
- PAS_chr1-1_0030_folding [cell envelope] => ASNt2r_no_4_fwd_complex [cytoplasm]. ASNt2r_no_4_fwd_complex_formation, no gene assigned.
- PAS_chr1-1_0030_folding [cell envelope] => ASNt2r_no_4_rvs_complex [cytoplasm]. ASNt2r_no_4_rvs_complex_formation, no gene assigned.
- PAS_chr1-1_0030_folding [cell envelope] => ASPt2r_no_3_fwd_complex [cytoplasm]. ASPt2r_no_3_fwd_complex_formation, no gene assigned.
- PAS_chr1-1_0030_folding [cell envelope] => ASPt2r_no_3_rvs_complex [cytoplasm]. ASPt2r_no_3_rvs_complex_formation, no gene assigned.
- PAS_chr1-1_0030_folding [cell envelope] => CYSt2r_no_3_fwd_complex [cytoplasm]. CYSt2r_no_3_fwd_complex_formation, no gene assigned.
- PAS_chr1-1_0030_folding [cell envelope] => CYSt2r_no_3_rvs_complex [cytoplasm]. CYSt2r_no_3_rvs_complex_formation, no gene assigned.
- PAS_chr1-1_0030_folding [cell envelope] => GLNt2r_no_4_fwd_complex [cytoplasm]. GLNt2r_no_4_fwd_complex_formation, no gene assigned.
- PAS_chr1-1_0030_folding [cell envelope] => GLNt2r_no_4_rvs_complex [cytoplasm]. GLNt2r_no_4_rvs_complex_formation, no gene assigned.
- PAS_chr1-1_0030_folding [cell envelope] => GLUt2r_no_4_fwd_complex [cytoplasm]. GLUt2r_no_4_fwd_complex_formation, no gene assigned.
- PAS_chr1-1_0030_folding [cell envelope] => GLUt2r_no_4_rvs_complex [cytoplasm]. GLUt2r_no_4_rvs_complex_formation, no gene assigned.
- PAS_chr1-1_0030_folding [cell envelope] => GLYt2r_no_4_fwd_complex [cytoplasm]. GLYt2r_no_4_fwd_complex_formation, no gene assigned.
- PAS_chr1-1_0030_folding [cell envelope] => GLYt2r_no_4_rvs_complex [cytoplasm]. GLYt2r_no_4_rvs_complex_formation, no gene assigned.
- PAS_chr1-1_0030_folding [cell envelope] => HISt2r_no_3_fwd_complex [cytoplasm]. HISt2r_no_3_fwd_complex_formation, no gene assigned.
- PAS_chr1-1_0030_folding [cell envelope] => HISt2r_no_3_rvs_complex [cytoplasm]. HISt2r_no_3_rvs_complex_formation, no gene assigned.
- PAS_chr1-1_0030_folding [cell envelope] => ILEt2r_no_2_fwd_complex [cytoplasm]. ILEt2r_no_2_fwd_complex_formation, no gene assigned.
- PAS_chr1-1_0030_folding [cell envelope] => ILEt2r_no_2_rvs_complex [cytoplasm]. ILEt2r_no_2_rvs_complex_formation, no gene assigned.
- PAS_chr1-1_0030_folding [cell envelope] => LEUt2r_no_3_fwd_complex [cytoplasm]. LEUt2r_no_3_fwd_complex_formation, no gene assigned.
- PAS_chr1-1_0030_folding [cell envelope] => LEUt2r_no_3_rvs_complex [cytoplasm]. LEUt2r_no_3_rvs_complex_formation, no gene assigned.
- PAS_chr1-1_0030_folding [cell envelope] => LYSt2r_no_1_fwd_complex [cytoplasm]. LYSt2r_no_1_fwd_complex_formation, no gene assigned.
- PAS_chr1-1_0030_folding [cell envelope] => LYSt2r_no_1_rvs_complex [cytoplasm]. LYSt2r_no_1_rvs_complex_formation, no gene assigned.
- PAS_chr1-1_0030_folding [cell envelope] => METt2r_no_5_fwd_complex [cytoplasm]. METt2r_no_5_fwd_complex_formation, no gene assigned.
- PAS_chr1-1_0030_folding [cell envelope] => METt2r_no_5_rvs_complex [cytoplasm]. METt2r_no_5_rvs_complex_formation, no gene assigned.
- PAS_chr1-1_0030_folding [cell envelope] => ORNt2r_no_1_fwd_complex [cytoplasm]. ORNt2r_no_1_fwd_complex_formation, no gene assigned.
- PAS_chr1-1_0030_folding [cell envelope] => ORNt2r_no_1_rvs_complex [cytoplasm]. ORNt2r_no_1_rvs_complex_formation, no gene assigned.
- PAS_chr1-1_0030_folding [cell envelope] => PHEt2r_no_2_fwd_complex [cytoplasm]. PHEt2r_no_2_fwd_complex_formation, no gene assigned.
- PAS_chr1-1_0030_folding [cell envelope] => PHEt2r_no_2_rvs_complex [cytoplasm]. PHEt2r_no_2_rvs_complex_formation, no gene assigned.
- PAS_chr1-1_0030_folding [cell envelope] => PROt2r_no_2_fwd_complex [cytoplasm]. PROt2r_no_2_fwd_complex_formation, no gene assigned.
- PAS_chr1-1_0030_folding [cell envelope] => PROt2r_no_2_rvs_complex [cytoplasm]. PROt2r_no_2_rvs_complex_formation, no gene assigned.
- PAS_chr1-1_0030_folding [cell envelope] => SERt2r_no_5_fwd_complex [cytoplasm]. SERt2r_no_5_fwd_complex_formation, no gene assigned.
- PAS_chr1-1_0030_folding [cell envelope] => SERt2r_no_5_rvs_complex [cytoplasm]. SERt2r_no_5_rvs_complex_formation, no gene assigned.
- PAS_chr1-1_0030_folding [cell envelope] => THRt2r_no_3_fwd_complex [cytoplasm]. THRt2r_no_3_fwd_complex_formation, no gene assigned.
- PAS_chr1-1_0030_folding [cell envelope] => THRt2r_no_3_rvs_complex [cytoplasm]. THRt2r_no_3_rvs_complex_formation, no gene assigned.
- PAS_chr1-1_0030_folding [cell envelope] => TRPt2r_no_2_fwd_complex [cytoplasm]. TRPt2r_no_2_fwd_complex_formation, no gene assigned.
- PAS_chr1-1_0030_folding [cell envelope] => TRPt2r_no_2_rvs_complex [cytoplasm]. TRPt2r_no_2_rvs_complex_formation, no gene assigned.
- PAS_chr1-1_0030_folding [cell envelope] => TYRt2r_no_2_fwd_complex [cytoplasm]. TYRt2r_no_2_fwd_complex_formation, no gene assigned.
- PAS_chr1-1_0030_folding [cell envelope] => TYRt2r_no_2_rvs_complex [cytoplasm]. TYRt2r_no_2_rvs_complex_formation, no gene assigned.
- PAS_chr1-1_0030_folding [cell envelope] => VALt2r_no_2_fwd_complex [cytoplasm]. VALt2r_no_2_fwd_complex_formation, no gene assigned.
- PAS_chr1-1_0030_folding [cell envelope] => VALt2r_no_2_rvs_complex [cytoplasm]. VALt2r_no_2_rvs_complex_formation, no gene assigned.
- H2O [cytoplasm] + PAS_chr1-1_0044_translocate_3 [cytoplasm] => PAS_chr1-1_0044 [endoplasmic reticulum] + PAS_chr1-1_0044_sp [endoplasmic reticulum]. PAS_chr1-1_0044 Signal peptidase, no gene assigned.
- PAS_chr1-1_0044_sp [endoplasmic reticulum] => PAS_chr1-1_0044_sp [cytoplasm]. PAS_chr1-1_0044_export sp to cytosol, no gene assigned.
- 8 Ubiquitin_for_Transfer [cytoplasm] + PAS_chr1-1_0044_OG_M1_M9_misf_G5 [endoplasmic reticulum] => 8 Ubiquitin [cytoplasm] + PAS_chr1-1_0044_OG_M1_M9_misf_G6 [cytoplasm]. PAS chr1-1 0044 OG M1 M9 ERADM sec Sbh1p Sss1p Ssh1p Cdc48p Ubx2p Ufd1p Npl4p complex, no gene assigned.
- PAS_chr1-1_0044_OG_M1_M9_misf_G6 [cytoplasm] => 2 N-Acetyl-D-glucosamine 1-phosphate [cytoplasm] + 8 D-Mannose [endoplasmic reticulum] + PAS_chr1-1_0044_misfolding [cytoplasm]. PAS chr1-1 0044 OG M1 M9 ERAD sec Dsk2p Rad23p Png1p Uba1p complex, no gene assigned.
- PAS_chr1-1_0044_OG_M1_M8_COP_coated [endoplasmic reticulum] => PAS_chr1-1_0044_OG_M1_M8_COP_coated [cytoplasm]. PAS_chr1-1_0044_OG_M1_M8_COPII_common_ERGLA_Sec12p_Sar1p_Sec23p_Sec24p_Erv29p COPII formation, no gene assigned.
- H2O [cytoplasm] + GTP [cytoplasm] + PAS_chr1-1_0044_OG_M1_M8_COP_coated [cytoplasm] => H+ [cytoplasm] + Phosphate [cytoplasm] + GDP [cytoplasm] + PAS_chr1-1_0044_OG_M1_M8 [Golgi]. PAS_chr1-1_0044_OG_M1_M8_COPII_common_ERGLA_Ypt1p_Uso1p_bug1p_Bet3p_Bet5p_Trs20p_Trs23p_Trs31p_Trs33p COPII fusion, no gene assigned.
- 2 H2O [cytoplasm] + 2 GTP [cytoplasm] + PAS_chr1-1_0044_OG_M1_M8_GNG_G4_GOG_G1_mature [Golgi] => 2 H+ [cytoplasm] + 2 Phosphate [cytoplasm] + 2 GDP [cytoplasm] + PAS_chr1-1_0044_OG_M1_M8_GNG_G4_GOG_G1_mature_COPI_G1 [cytoplasm]. PAS chr1-1 0044 OG M1 M8 GNG G4 GOG G1 mature GLER COPI formation Arf1p Gea2p Rer1p Erd2p Cop1p Sec26p Sec27p Sec21p Ret2p Sec28p Ret3p, no gene assigned.
- PAS_chr1-1_0044_OG_M1_M8_GNG_G4_GOG_G1_mature_COPI_G1 [cytoplasm] => PAS_chr1-1_0044_mature [endoplasmic reticulum]. PAS chr1-1 0044 OG M1 M8 GNG G4 GOG G1 mature GLER COPI uncoating and fission Rer1p Ret2p Cop1p Sec27p Sec21p Bet1p, no gene assigned.
- PAS_chr1-1_0044_mature [endoplasmic reticulum] => PAS_chr1-1_0044_folding [endoplasmic reticulum membrane]. PAS_chr1-1_0044_OG_M1_M8_GNG_G4_GOG_G1_mature_GLER3_final demand, no gene assigned.
- PAS_chr1-1_0044_folding [endoplasmic reticulum membrane] => ACGPID_no_1_fwd_complex [cytoplasm]. ACGPID_no_1_fwd_complex_formation, no gene assigned.
- PAS_chr1-1_0047_peptide [cytoplasm] => PAS_chr1-1_0047_peptide [mitochondrion]. Importing PAS_chr1-1_0047 into m, no gene assigned.
- PAS_chr1-1_0047_subunit [mitochondrion] => PAS_chr1-1_0047_subunit [cytoplasm]. export PAS_chr1-1_0047 subunit from m, no gene assigned.
- PAS_chr1-1_0047_subunit [mitochondrion] => PAS_chr1-1_0047_subunit [cytoplasm]. export PAS_chr1-1_0047 subunit from m, no gene assigned.
- PAS_chr1-1_0050_peptide [cytoplasm] => PAS_chr1-1_0050_peptide [mitochondrion]. Importing PAS_chr1-1_0050 into m, no gene assigned.
- PAS_chr1-1_0050_subunit [mitochondrion] => PAS_chr1-1_0050_subunit [cytoplasm]. export PAS_chr1-1_0050 subunit from m, no gene assigned.
- PAS_chr1-1_0050_subunit [mitochondrion] => PAS_chr1-1_0050_subunit [cytoplasm]. export PAS_chr1-1_0050 subunit from m, no gene assigned.
- 17 H2O [cytoplasm] + 17 ATP [cytoplasm] + PAS_chr1-1_0063_translocate_3 [cytoplasm] => 17 H+ [cytoplasm] + 17 Phosphate [cytoplasm] + 17 ADP [cytoplasm] + PAS_chr1-1_0063 [endoplasmic reticulum]. PAS_chr1-1_0063_Post_translation_PSTA_sec_BIP_NEFS_complex, no gene assigned.
- H2O [cytoplasm] + PAS_chr1-1_0063_translocate_3 [cytoplasm] => PAS_chr1-1_0063 [endoplasmic reticulum] + PAS_chr1-1_0063_sp [endoplasmic reticulum]. PAS_chr1-1_0063_Signal peptidase, no gene assigned.
- PAS_chr1-1_0063_sp [endoplasmic reticulum] => PAS_chr1-1_0063_sp [cytoplasm]. PAS_chr1-1_0063_export sp to cytosol, no gene assigned.
- 8 Ubiquitin_for_Transfer [cytoplasm] + PAS_chr1-1_0063_misf_G5 [endoplasmic reticulum] => 8 Ubiquitin [cytoplasm] + PAS_chr1-1_0063_misf_G6 [cytoplasm]. PAS_chr1-1_0063_ERADM_sec_Sbh1p_Sss1p_Ssh1p_Cdc48p_Ubx2p_Ufd1p_Npl4p_complex, no gene assigned.
- PAS_chr1-1_0063_COP_coated [endoplasmic reticulum] => PAS_chr1-1_0063_COP_coated [cytoplasm]. PAS_chr1-1_0063_COPII_common_ERGLA_Sec12p_Sar1p_Sec23p_Sec24p_Erv29p COPII formation, no gene assigned.
- H2O [cytoplasm] + GTP [cytoplasm] + PAS_chr1-1_0063_COP_coated [cytoplasm] => H+ [cytoplasm] + Phosphate [cytoplasm] + GDP [cytoplasm] + PAS_chr1-1_0063 [Golgi]. PAS_chr1-1_0063_COPII_common_ERGLA_Ypt1p_Uso1p_bug1p_Bet3p_Bet5p_Trs20p_Trs23p_Trs31p_Trs33p COPII fusion, no gene assigned.
- 2 H2O [cytoplasm] + 2 GTP [cytoplasm] + PAS_chr1-1_0063_mature [Golgi] => 2 H+ [cytoplasm] + 2 Phosphate [cytoplasm] + 2 GDP [cytoplasm] + PAS_chr1-1_0063_mature_COPI_G1 [cytoplasm]. PAS chr1-1 0063 mature GLER COPI formation Arf1p Gea2p Rer1p Erd2p Cop1p Sec26p Sec27p Sec21p Ret2p Sec28p Ret3p, no gene assigned.
- PAS_chr1-1_0063_mature_COPI_G1 [cytoplasm] => PAS_chr1-1_0063_mature [endoplasmic reticulum]. PAS chr1-1 0063 mature GLER COPI uncoating and fission Rer1p Ret2p Cop1p Sec27p Sec21p Bet1p, no gene assigned.
- PAS_chr1-1_0063_mature [endoplasmic reticulum] => PAS_chr1-1_0063_folding [endoplasmic reticulum membrane]. PAS_chr1-1_0063_mature_GLER3_final demand, no gene assigned.
- PAS_chr1-1_0063_folding [endoplasmic reticulum membrane] => NTP10_no_1_fwd_complex [cytoplasm]. NTP10_no_1_fwd_complex_formation, no gene assigned.
- PAS_chr1-1_0063_folding [endoplasmic reticulum membrane] => NTP5_no_1_fwd_complex [cytoplasm]. NTP5_no_1_fwd_complex_formation, no gene assigned.
- PAS_chr1-1_0063_folding [endoplasmic reticulum membrane] => NTP7_no_1_fwd_complex [cytoplasm]. NTP7_no_1_fwd_complex_formation, no gene assigned.
- PAS_chr1-1_0063_folding [endoplasmic reticulum membrane] => NTP9_no_1_fwd_complex [cytoplasm]. NTP9_no_1_fwd_complex_formation, no gene assigned.
- PAS_chr1-1_0063_folding [endoplasmic reticulum membrane] => NDP11_no_1_fwd_complex [cytoplasm]. NDP11_no_1_fwd_complex_formation, no gene assigned.
- PAS_chr1-1_0063_folding [endoplasmic reticulum membrane] => NDP10_no_1_fwd_complex [cytoplasm]. NDP10_no_1_fwd_complex_formation, no gene assigned.
- PAS_chr1-1_0063_folding [endoplasmic reticulum membrane] => NDP12_no_1_fwd_complex [cytoplasm]. NDP12_no_1_fwd_complex_formation, no gene assigned.
- PAS_chr1-1_0063_folding [endoplasmic reticulum membrane] => NTP4_no_1_fwd_complex [cytoplasm]. NTP4_no_1_fwd_complex_formation, no gene assigned.
- PAS_chr1-1_0063_folding [endoplasmic reticulum membrane] => ATPH1_no_1_fwd_complex [cytoplasm]. ATPH1_no_1_fwd_complex_formation, no gene assigned.
- PAS_chr1-1_0063_folding [endoplasmic reticulum membrane] => NDP1_no_1_fwd_complex [cytoplasm]. NDP1_no_1_fwd_complex_formation, no gene assigned.